MJR8396C (wtscott31/megasphaera-mjr8396c-gem): thiazole component of thiamine diphosphate biosynthesis II
Organism: an organism or community that the file does not name
4 reactions and 3 genes.

reaction | equation | compartment | EC | gene rule | PMID
1-Deoxy-D-xylulose-5-phosphate pyruvate-lyase (carboxylating) | H+ + Pyruvate + Glyceraldehyde3-phosphate -> CO2 + 1-deoxy-D-xylulose5-phosphate | cytosol | 2.2.1.7 | - | -
thiazole synthase | 1-deoxy-D-xylulose5-phosphate + C-terminal Gly-NH-CH(2)-C(O)SH residue + Iminoglycine -> 2 H2O + (2R,5Z)-4-methyl-5-[2-(phosphonatooxy)ethylidene]-2,5-dihydro-1,3-thiazole-2-carboxylate + C-terminal Gly-Gly residue | cytosol | 2.8.1.10 | KQ958143_1_39 | -
RXN-9787 | L-Cysteine + a [ThiI sulfur-carrier protein]-L-cysteine -> L-Alanine + a ThiI persulfide | cytosol | 2.8.1.7 | KQ958153_1_48 or KQ958190_1_9 | -
RXN-9788 | 2 Reducedferredoxin + a ThiI persulfide + Adenylated-ThiS-Proteins -> AMP + 2 Oxidizedferredoxin + a [ThiI sulfur-carrier protein]-L-cysteine + C-terminal Gly-NH-CH(2)-C(O)SH residue | cytosol | 2.8.1.7 | KQ958153_1_48 or KQ958190_1_9 | -